Genome-scale model of Yarrowia lipolytica W29 (yhong075-sketch/iyali26_gem): Citrate cycle (TCA cycle)
Organism: Yarrowia lipolytica
17 reactions and 23 genes.

1. citrate to cis-aconitate(3-), EC 4.2.1.4, 4.2.1.-
   citrate <=> H2O + cis-aconitate  (mitochondria)
   Genes: YALI1_D11984g or YALI1_E17935g

2. spontaneous cis-aconitate(3-) to trans-aconitate, EC 5.3.3.7
   cis-aconitate <=> trans-aconitate + 3 H+_p+1  (mitochondria)

3. isocitrate dehydrogenase, EC 1.1.1.42
   NADP(+)_C21H28N7O17P3 + isocitrate <=> CO2 + NADPH + 2-oxoglutarate + H+_p+1  (mitochondria)
   Genes: YALI1_F06197g

4. oxoglutarate dehydrogenase (lipoamide), EC 1.2.4.2, 1.8.1.4, 2.3.1.61
   2-oxoglutarate + lipoamide => CO2 + S(8)-succinyldihydrolipoamide  (mitochondria)
   Genes: COBRAProtein548 and YALI1_E20192g and YALI1_D26360g

5. oxoglutarate dehydrogenase (dihydrolipoamide S-succinyltransferase), EC 2.3.1.61, 1.8.1.4
   CoA + S(8)-succinyldihydrolipoamide => succinyl-CoA + dihydrolipoamide  (mitochondria)
   Genes: COBRAProtein548 and YALI1_E20192g and YALI1_D26360g

6. succinate-CoA ligase (ADP-forming), EC 6.2.1.5
   phosphate + succinyl-CoA + ADP <=> ATP + CoA + succinate  (mitochondria)
   Genes: YALI1_D05873g and COBRAProtein458

7. succinate dehydrogenase (ubiquinone-9), EC 1.3.5.1
   ubiquinone-9 + succinate <=> ubiquinol-9 + fumarate  (mitochondria)
   Genes: YALI1_A14721g and YALI1_D14260g and YALI1_E35082g and YALI1_D30256g

8. fumarase, EC 4.2.1.2
   H2O + fumarate <=> (S)-malate  (mitochondria)
   Genes: YALI1_C09033g

9. citrate to cis-aconitate(3-), cytoplasmic, EC 4.2.1.4, 4.2.1.-
   citrate <=> H2O + cis-aconitate  (cytoplasm)
   Genes: YALI1_D11984g

10. spontaneous cis-aconitate(3-) to trans-aconitate, EC 5.3.3.7
   cis-aconitate <=> trans-aconitate + 3 H+_p+1  (cytoplasm)

11. pyruvate carboxylase, EC 6.4.1.1
   pyruvate + ATP + bicarbonate + H+_p+1 => phosphate + ADP + oxaloacetate  (cytoplasm)
   Genes: YALI1_C33152g or COBRAProtein153

12. fumarase, cytoplasmic, EC 4.2.1.2
   H2O + fumarate <=> (S)-malate  (cytoplasm)
   Genes: YALI1_C09033g

13. isocitrate dehydrogenase (NAD+), EC 1.1.1.41
   NAD + isocitrate => NADH + CO2 + 2-oxoglutarate  (mitochondria)
   Genes: YALI1_E06015g and YALI1_D08082g

14. isocitrate dehydrogenase (NADP), EC 1.1.1.42
   NADP(+)_C21H28N7O17P3 + isocitrate => NADPH + 2-oxoglutarate + CO2 + H+_p+1  (cytoplasm)
   Genes: YALI1_F06197g

15. isocitrate dehydrogenase (NADP+), peroxisomal, EC 1.1.1.42
   isocitrate + NADP(+)_C21H28N7O17P3 => 2-oxoglutarate + CO2 + NADPH + H+_p+1  (peroxisome)
   Genes: YALI1_F06197g

16. pyruvate dehydrogenase, EC 1.2.4.1, 1.8.1.4, 2.3.1.12
   pyruvate + NAD + CoA => NADH + CO2 + acetyl-CoA  (mitochondria)
   Genes: COBRAProtein598 and YALI1_F27556g and YALI1_D26360g and YALI1_B13179g and YALI1_D30618g

17. ATP-citrate lyase, EC 2.3.3.8
   CoA + ATP + citrate => phosphate + acetyl-CoA + ADP + oxaloacetate  (cytoplasm)
   Genes: COBRAProtein953 or YALI1_D32268g